One subsystem of Model Exported from COBRA Toolbox (emilpaulitz/PCM), a genome-scale metabolic model of an organism or community that the file does not name: 6 reactions and 10 genes.

1. amylase, EC 3.2.1.1, 3.2.1.2
   H2O, water + Starch, X+5 glucose units -> Maltose + Starch, X+3 glucose units  (chloroplast)
   Genes: (lcl_OU466861.1_prot_CAH2066446.1_2212 and lcl_OU466860.2_prot_CAH2059802.1_1396) or (lcl_OU466861.1_prot_CAH2066446.1_2212 and lcl_OU466859.2_prot_CAH2052798.1_1065) or (lcl_OU466861.1_prot_CAH2066446.1_2212 and lcl_OU466862.2_prot_CAH2069152.1_50) or (lcl_OU466861.1_prot_CAH2066446.1_2212 and At4g15210) or (lcl_OU466861.1_prot_CAH2066446.1_2212 and At4g17090) or (lcl_OU466861.1_prot_CAH2066446.1_2212 and lcl_OU466862.2_prot_CAH2072420.1_2548)

2. disproportionating enzyme, EC 2.4.1.25
   Maltose + Starch, X+1 glucose units -> Glucose + Starch, X+2 glucose units  (chloroplast)
   Genes: lcl_OU466858.1_prot_CAH2043443.1_233 or lcl_OU466860.2_prot_CAH2058587.1_613

3. disproportionating enzyme, EC 2.4.1.25
   Maltose + Starch, X+2 glucose units -> Glucose + Starch, X+3 glucose units  (chloroplast)
   Genes: lcl_OU466858.1_prot_CAH2043443.1_233 or lcl_OU466860.2_prot_CAH2058587.1_613

4. amylase, EC 3.2.1.1, 3.2.1.2
   H2O, water + Starch, X+3 glucose units -> Maltose + Starch, X+1 glucose units  (chloroplast)
   Genes: (lcl_OU466861.1_prot_CAH2066446.1_2212 and lcl_OU466860.2_prot_CAH2059802.1_1396) or (lcl_OU466861.1_prot_CAH2066446.1_2212 and lcl_OU466859.2_prot_CAH2052798.1_1065) or (lcl_OU466861.1_prot_CAH2066446.1_2212 and lcl_OU466862.2_prot_CAH2069152.1_50) or (lcl_OU466861.1_prot_CAH2066446.1_2212 and At4g15210) or (lcl_OU466861.1_prot_CAH2066446.1_2212 and At4g17090) or (lcl_OU466861.1_prot_CAH2066446.1_2212 and lcl_OU466862.2_prot_CAH2072420.1_2548)

5. disproportionating enzyme, EC 2.4.1.25
   2 Starch, X+3 glucose units -> Glucose + Starch, X+5 glucose units  (chloroplast)
   Genes: lcl_OU466858.1_prot_CAH2043443.1_233 or lcl_OU466860.2_prot_CAH2058587.1_613

6. (starch) phosphorylase, EC 3.2.1.1, 2.4.1.1
   Orthophosphate + Starch, X+2 glucose units -> Glucose 1-phosphate + Starch, X+1 glucose units  (chloroplast)
   Genes: lcl_OU466861.1_prot_CAH2066446.1_2212 and lcl_OU466861.1_prot_CAH2065111.1_1344

Subsystem: starch degradation